Androgen and estrogen synthesis and metabolism in Homo sapiens
Subsystem of brain_model (sysbiolux/ISB705MetabolicNetworkModeling), a genome-scale metabolic model of Homo sapiens. It holds 3 reactions and 30 genes.

reaction | equation | compartment | EC | gene rule | PMID
RE2235R: Unspecific Monooxygenase | Hydrogen Ion + NADPH + Oxygen + Estrone → NADP + H2O + 16a-Hydroxyestrone | endoplasmic reticulum | 1.14.13.-, 1.14.14.1 | CYP1A1 or CYP1A2 or CYP2E1 or CYP3A4 or CYP2C8 or CYP2D6 or CYP2A6 or CYP19A1 or CYP2C9 or CYP4B1 or CYP2B6 or CYP3A5 or CYP2A7 or CYP3A7 or CYP2F1 or CYP2C18 or CYP2J2 or CYP4F8 or CYP1B1 or CYP2A13 or CYP4Z1 or CYP4X1 or CYP2S1 or CYP3A43 or CYP4F11 or CYP4F12 | -
RE3108C: 3Alpha-Hydroxysteroid 3-Dehydrogenase (Si-Specific) | NADP + Dihydroandrosterone ⇌ Hydrogen Ion + NADPH + Dihydrotestosterone | cytosol | - | - | -
HMR_2018: 3 (Or 17)Alpha-Hydroxysteroid Dehydrogenase | Hydrogen Ion + NADPH + Androstanedione → NADP + Androsterone | cytosol | 1.1.1.209, 1.1.1.213, 1.1.1.50 | AKR1C2 or AKR1C1 or AKR1C3 or AKR1C4 | -

Genes: CYP1A1, CYP1A2, CYP2E1, CYP3A4, CYP2C8, CYP2D6, CYP2A6, CYP19A1, CYP2C9, CYP4B1, CYP2B6, CYP3A5, CYP2A7, CYP3A7, CYP2F1, CYP2C18, CYP2J2, CYP4F8, CYP1B1, CYP2A13, CYP4Z1, CYP4X1, CYP2S1, CYP3A43, CYP4F11, CYP4F12, AKR1C2, AKR1C1, AKR1C3, AKR1C4